Amino sugar and nucleotide sugar metabolism in Toxoplasma gondii ME49
Subsystem of model_tgondii_dss (BioSystemsUM/merlinv4_paper), a genome-scale metabolic model of Toxoplasma gondii ME49. It holds 20 reactions and 13 genes.

reaction | equation | compartment | EC | gene rule | PMID
ATP + D-Glucosamine <=> ADP + D-Glucosamine 6-phosphate | ATP + D-Glucosamine <-> ADP + D-Glucosamine 6-phosphate | inside | 2.7.1.1, 2.7.1.8 | TGME49_265450 | -
L-Glutamine + D-Fructose 6-phosphate <=> L-Glutamate + D-Glucosamine 6-phosphate | D-Fructose 6-phosphate + L-Glutamine <-> L-Glutamate + D-Glucosamine 6-phosphate | inside | 2.6.1.16 | TGME49_231350 | -
UTP + D-Glucose 1-phosphate <=> Diphosphate + UDP-glucose | D-Glucose 1-phosphate + UTP <-> Diphosphate + UDP-glucose | inside | 2.7.7.64, 2.7.7.9 | TGME49_218200 | -
UDP-glucose <=> UDP-alpha-D-galactose | UDP-glucose <-> UDP-alpha-D-galactose | inside | 5.1.3.2 | TGME49_225880 | -
UTP + alpha-D-Galactose 1-phosphate <=> Diphosphate + UDP-alpha-D-galactose | alpha-D-Galactose 1-phosphate + UTP <-> Diphosphate + UDP-alpha-D-galactose | inside | 2.7.7.64, 2.7.7.10 | TGME49_218200 | -
D-Glucose 1-phosphate <=> alpha-D-Glucose 6-phosphate | D-Glucose 1-phosphate <-> alpha-D-Glucose 6-phosphate | inside | 5.4.2.2, 5.4.2.5 | GPM2 [TGME49_318580] | -
ATP + alpha-D-Glucose <=> ADP + alpha-D-Glucose 6-phosphate | alpha-D-Glucose + ATP <-> ADP + alpha-D-Glucose 6-phosphate | inside | 2.7.1.2, 2.7.1.1 | TGME49_265450 | -
alpha-D-Glucose 6-phosphate <=> beta-D-Fructose 6-phosphate | alpha-D-Glucose 6-phosphate <-> beta-D-Fructose 6-phosphate | inside | 5.3.1.9 | GPI [TGME49_283780] | -
ATP + beta-D-Fructose <=> ADP + beta-D-Fructose 6-phosphate | ATP + beta-D-Fructose <-> ADP + beta-D-Fructose 6-phosphate | inside | 2.7.1.1, 2.7.1.4 | TGME49_265450 | -
D-Mannose 6-phosphate <=> beta-D-Fructose 6-phosphate | D-Mannose 6-phosphate <-> beta-D-Fructose 6-phosphate | inside | 5.3.1.8 | TGME49_260140 | -
UTP + D-Glucuronate 1-phosphate <=> Diphosphate + UDP-glucuronate | D-Glucuronate 1-phosphate + UTP <-> Diphosphate + UDP-glucuronate | inside | 2.7.7.64, 2.7.7.44 | TGME49_218200 | -
NADH + 2 Ferricytochrome b5 <=> NAD+ + 2 Ferrocytochrome b5 + H+ | 2 Ferricytochrome b5 + NADH <-> H+ + NAD+ + 2 Ferrocytochrome b5 | inside | 1.6.2.2 | TGME49_262910 | -
UDP-N-acetyl-alpha-D-glucosamine <=> UDP-N-acetyl-D-galactosamine | UDP-N-acetyl-alpha-D-glucosamine <-> UDP-N-acetyl-D-galactosamine | inside | 5.1.3.2, 5.1.3.7 | TGME49_225880 | -
N-Acetyl-D-glucosamine 6-phosphate <=> N-Acetyl-alpha-D-glucosamine 1-phosphate | N-Acetyl-D-glucosamine 6-phosphate <-> N-Acetyl-alpha-D-glucosamine 1-phosphate | inside | 5.4.2.3 | TGME49_264650 | -
UTP + beta-L-Arabinose 1-phosphate <=> Diphosphate + UDP-L-arabinose | UTP + beta-L-Arabinose 1-phosphate <-> Diphosphate + UDP-L-arabinose | inside | 2.7.7.64 | TGME49_218200 | -
ATP + D-Mannose <=> ADP + D-Mannose 6-phosphate | ATP + D-Mannose <-> ADP + D-Mannose 6-phosphate | inside | 2.7.1.1, 2.7.1.7 | TGME49_265450 | -
D-Mannose 6-phosphate <=> D-Mannose 1-phosphate | D-Mannose 6-phosphate <-> D-Mannose 1-phosphate | inside | 5.4.2.8 | TGME49_239710 | -
GTP + D-Mannose 1-phosphate <=> Diphosphate + GDP-mannose | GTP + D-Mannose 1-phosphate <-> Diphosphate + GDP-mannose | inside | 2.7.7.13 | TGME49_257960 | -
GDP-mannose <=> GDP-4-dehydro-6-deoxy-D-mannose + H2O | GDP-mannose <-> H2O + GDP-4-dehydro-6-deoxy-D-mannose | inside | 4.2.1.47 | TGME49_238940 | -
GDP-L-fucose + NADP+ <=> GDP-4-dehydro-6-deoxy-D-mannose + NADPH + H+ | GDP-L-fucose + NADP+ <-> H+ + NADPH + GDP-4-dehydro-6-deoxy-D-mannose | inside | 1.1.1.271 | TGME49_286220 | -

Genes: TGME49_265450, TGME49_218200, GPM2, TGME49_257960, TGME49_262910, TGME49_238940, TGME49_225880, TGME49_264650, TGME49_286220, GPI, TGME49_260140, TGME49_239710, TGME49_231350